One subsystem of AGORA2 Lachnoclostridium nov ERR1022273, a genome-scale metabolic model of Lachnoclostridium nov ERR1022273, version 2.01: 19 reactions and 9 genes.
Reactions are grouped by the subsystem they have in other AGORA2 strains.

1. (R)-2,3-Dihydroxy-3-methylpentanoate:NADP+ oxidoreductase, EC 1.1.1.86
   (R)-2,3-Dihydroxy-3-methylpentanoate + NADP+ ⇌ (R)-3-Hydroxy-3-methyl-2-oxopentanoate + H+ + NADPH  (cytoplasm)
   Genes: ERR1022273.contigs.RAST.CDS.2601

2. (S)-2-Aceto-2-hydroxybutanoate isomerase, EC 1.1.1.86, 5.4.99.3
   (S)-2-Aceto-2-hydroxybutanoate ⇌ (R)-3-Hydroxy-3-methyl-2-oxopentanoate  (cytoplasm)
   Genes: ERR1022273.contigs.RAST.CDS.2601

3. dihydroxy-acid dehydratase (2,3-dihydroxy-3-methylbutanoate), EC 4.2.1.9
   (R)-2,3-Dihydroxy-3-methylbutanoate → 3-methyl-2-oxobutanoate + H2O  (cytoplasm)
   Genes: ERR1022273.contigs.RAST.CDS.2476

4. 3-methyl-2-oxobutanoate synthase, EC 2.3.3.13, 4.1.3.12
   3-Carboxy-3-hydroxy-4-methylpentanoate + CoA + H+ ⇌ 3-methyl-2-oxobutanoate + Acetyl-CoA + H2O  (cytoplasm)
   Genes: ERR1022273.contigs.RAST.CDS.2598

5. Valine Transaminase, EC 2.6.1.42, 2.6.1.6
   2-Oxoglutarate + L-valine ⇌ 3-methyl-2-oxobutanoate + L-glutamate  (cytoplasm)
   Genes: ERR1022273.contigs.RAST.CDS.1568

6. Isoleucine Transaminase, EC 2.6.1.42
   2-Oxoglutarate + L-isoleucine ⇌ 3-methyl-2-oxopentanoate + L-glutamate  (cytoplasm)
   Genes: ERR1022273.contigs.RAST.CDS.1568

7. 2-oxoisovalerate dehydrogenase (acylating; 3-methyl-2-oxopentanoate), EC 1.2.1.25
   3-methyl-2-oxopentanoate + CoA + NAD+ → 2-methylbutanoyl-CoA(4-) + CO2 + NADH  (cytoplasm)

8. Leucine Transaminase, EC 2.6.1.42, 2.6.1.6, 2.6.1.67
   2-Oxoglutarate + L-leucine ⇌ 4-methyl-2-oxopentanoate + L-glutamate  (cytoplasm)
   Genes: ERR1022273.contigs.RAST.CDS.1568

9. 2-oxoisovalerate dehydrogenase (acylating; 4-methyl-2-oxopentaoate), EC 1.2.1.25
   4-methyl-2-oxopentanoate + CoA + NAD+ ⇌ CO2 + Isovaleryl-CoA + NADH  (cytoplasm)

10. Dihydroxy-acid dehydratase (2,3-dihydroxy-3-methylpentanoate), EC 4.2.1.9
   (R)-2,3-Dihydroxy-3-methylpentanoate → 3-methyl-2-oxopentanoate + H2O  (cytoplasm)
   Genes: ERR1022273.contigs.RAST.CDS.2476

11. 3-isopropylmalate dehydrogenase (EC 1.1.1.85)
   3-Carboxy-2-hydroxy-4-methylpentanoate + NAD+ ⇌ 3-Carboxy-4-methyl-2-oxopentanoate + H+ + NADH  (cytoplasm)
   Genes: ERR1022273.contigs.RAST.CDS.2477

12. 3-isopropylmalate dehydratase, EC 4.2.1.33
   3-Carboxy-2-hydroxy-4-methylpentanoate ⇌ 2-Isopropylmaleate + H2O  (cytoplasm)
   Genes: ERR1022273.contigs.RAST.CDS.2362 or ERR1022273.contigs.RAST.CDS.2361 or (ERR1022273.contigs.RAST.CDS.2362 and ERR1022273.contigs.RAST.CDS.2361)

13. 2-isopropylmalate hydratase, EC 4.2.1.33
   2-Isopropylmaleate + H2O ⇌ 3-Carboxy-3-hydroxy-4-methylpentanoate  (cytoplasm)
   Genes: ERR1022273.contigs.RAST.CDS.2362 or ERR1022273.contigs.RAST.CDS.2361 or (ERR1022273.contigs.RAST.CDS.2361 and ERR1022273.contigs.RAST.CDS.2362)

14. ketol-acid reductoisomerase (2,3-dihydroxy-3-methylbutanoate), EC 1.1.1.86
   (R)-2,3-Dihydroxy-3-methylbutanoate + NADP+ ⇌ (S)-2-Acetolactate + H+ + NADPH  (cytoplasm)
   Genes: ERR1022273.contigs.RAST.CDS.2601

15. 2-Acetolactate pyruvate-lyase (carboxylating), EC 2.2.1.6
   (S)-2-Acetolactate + Thiamine diphosphate ⇌ Hydroxy ethyl Thiamin diphosphate + Pyruvate  (cytoplasm)
   Genes: ERR1022273.contigs.RAST.CDS.2602 and ERR1022273.contigs.RAST.CDS.2475

16. (S)-2-Aceto-2-hydroxybutanoate pyruvate-lyase (carboxylating), EC 2.2.1.6
   2-Oxobutanoate + Hydroxy ethyl Thiamin diphosphate ⇌ (S)-2-Aceto-2-hydroxybutanoate + Thiamine diphosphate  (cytoplasm)
   Genes: ERR1022273.contigs.RAST.CDS.2602 and ERR1022273.contigs.RAST.CDS.2475

17. pyruvatethiamin diphosphate acetaldehydetransferase, EC 2.2.1.6
   H+ + Pyruvate + Thiamine diphosphate → CO2 + Hydroxy ethyl Thiamin diphosphate  (cytoplasm)
   Genes: ERR1022273.contigs.RAST.CDS.2475 and ERR1022273.contigs.RAST.CDS.2602

18. (S)-2-Acetolactate isomerase, EC 5.4.99.3, 1.1.1.86
   (S)-2-Acetolactate ⇌ 2-Oxo-3-hydroxyisovalerate  (cytoplasm)
   Genes: ERR1022273.contigs.RAST.CDS.2601

19. ketol-acid reductoisomerase (2,3-dihydroxy-3-methylbutanoate), EC 1.1.1.86
   (R)-2,3-Dihydroxy-3-methylbutanoate + NADP+ ⇌ 2-Oxo-3-hydroxyisovalerate + H+ + NADPH  (cytoplasm)
   Genes: ERR1022273.contigs.RAST.CDS.2601

Subsystem: Valine, leucine, and isoleucine metabolism